One subsystem of AGORA2 Escherichia coli KTE120, a genome-scale metabolic model of Escherichia coli KTE120, version 2.01: 23 reactions and 20 genes.

1. S-Adenosyl-L-methionine:zymosterol C-methyltransferase
   S-Adenosyl-L-methionine + zymosterol ⇌ S-Adenosyl-L-homocysteine + Fecosterol + H+  (cytosol)
   Genes: WP_000816232.1 or WII_RS22990

2. S-Adenosyl-L-methionine: Cycloartenol Methyltransferase
   S-Adenosyl-L-methionine + Cycloartenol ⇌ 24-Methylenecycloartanol + S-Adenosyl-L-homocysteine + H+  (cytosol)
   Genes: WP_000816232.1 or WII_RS22990

3. S-Adenosyl-L-methionine:cytochrome-c-L-lysine N6-methyltransferase
   Protein N6,N6-dimethyl-L-lysine + S-Adenosyl-L-methionine ⇌ Protein N6,N6,N6-trimethyl-L-lysine + S-Adenosyl-L-homocysteine  (cytosol)
   Genes: WII_RS01945

4. S-Adenosyl-L-methionine:calmodulin-L-lysine N6-methyltransferase
   S-Adenosyl-L-methionine + Calmodulin L-lysine ⇌ S-Adenosyl-L-homocysteine + Calmodulin N6-methyl-L-lysine + H+  (cytosol)
   Genes: WII_RS01945

5. S-adenosyl-L-methionine:16-methoxy-2,3-dihydro-3-hydroxytabersonine N-methyltransferase
   16-Methoxy-2,3-dihydro-3-hydroxytabersonine + S-Adenosyl-L-methionine ⇌ S-Adenosyl-L-homocysteine + Deacetoxyvindoline + H+  (cytosol)
   Genes: WP_000805497.1 or WII_RS12145

6. S-Adenosyl-L-methionine:5,7,4-trihydroxyflavone 4-O-methyltransferase
   S-Adenosyl-L-methionine + Apigenin ⇌ Acacetin + S-Adenosyl-L-homocysteine + H+  (cytosol)
   Genes: WII_RS05385 or WP_000098896.1

7. hydroxycinnamoyl-CoA:anthocyanidin 3,5-diglucoside 5-O-glucoside-6-O-hydroxycinnamoyltransferase
   Caffeoyl-CoA + Pelargonidin 3,5-di-beta-D-glucoside ⇌ CoA + H+ + Pelargonidin 3-glucoside 5-caffeoylglucoside  (cytosol)
   Genes: WII_RS18155

8. hydroxycinnamoyl-CoA:anthocyanidin 3,5-diglucoside 5-O-glucoside-6-O-hydroxycinnamoyltransferase
   Caffeoyl-CoA + Delphinidin 3,5-diglucoside ⇌ CoA + Delphinidin 3-glucoside 5-caffoyl-glucoside + H+  (cytosol)
   Genes: WII_RS18155

9. hydroxycinnamoyl-CoA:anthocyanidin 3,5-diglucoside 5-O-glucoside-6-O-hydroxycinnamoyltransferase
   4-coumaroyl-CoA(4-) + Pelargonidin 3,5-di-beta-D-glucoside ⇌ Pelargonidin 3-O-beta-D-glucoside 5-O-(6-coumaroyl-beta-D-glucoside) + CoA  (cytosol)
   Genes: WII_RS18155

10. hydroxycinnamoyl-CoA:anthocyanidin 3,5-diglucoside 5-O-glucoside-6-O-hydroxycinnamoyltransferase
   4-coumaroyl-CoA(4-) + Delphinidin 3,5-diglucoside ⇌ Delphinidin 3-O-beta-D-glucoside 5-O-(6-coumaroyl-beta-D-glucoside) + CoA  (cytosol)
   Genes: WII_RS18155

11. hydroxycinnamoyl-CoA:anthocyanidin 3,5-diglucoside 5-O-glucoside-6-O-hydroxycinnamoyltransferase
   Caffeoyl-CoA + Cyanin ⇌ Cyanidin 3-glucoside 5-caffeoylglucoside + CoA + H+  (cytosol)
   Genes: WII_RS18155

12. hydroxycinnamoyl-CoA:anthocyanidin 3,5-diglucoside 5-O-glucoside-6-O-hydroxycinnamoyltransferase
   4-coumaroyl-CoA(4-) + Cyanin ⇌ Cyanidin 3-O-beta-D-glucoside 5-O-(6-coumaroyl-beta-D-glucoside) + CoA  (cytosol)
   Genes: WII_RS18155

13. Kievitone-hydrate hydro-lyase
   Kievitone hydrate ⇌ H2O + Kievitone  (cytosol)
   Genes: WII_RS08120

14. 4-Methylumbelliferyl-acetate acylhydrolase
   4-Methylumbelliferyl acetate + H2O ⇌ Acetate + H+ + Hymecromone  (cytosol)
   Genes: WP_000801813.1 or WII_RS14300

15. Malonyl-CoA:anthranilate N-malonyltransferase
   anthranilate + Malonyl-CoA ⇌ CoA + N-Malonylanthranilate  (cytosol)
   Genes: WII_RS11055 or WP_001186650.1

16. (R)-mandelate:NAD+ 2-oxidoreductase
   NAD+ + (R)-Mandelate ⇌ Benzoylformate + H+ + NADH  (cytosol)
   Genes: WP_000799956.1 or WII_RS19715

17. quercetin:oxygen 2,3-oxidoreductase (decyclizing)
   O2 + Quercetin ⇌ 2-Protocatechoylphloroglucinolcarboxylate + carbon monoxide  (cytosol)
   Genes: WP_000639811.1

18. (R)-(+)-Citronellal:NAD+ Oxidoreductase
   H2O + NAD+ + (R)-(+)-Citronellal ⇌ Citronellate + 2 H+ + NADH  (cytosol)
   Genes: WP_000799956.1 or WII_RS19715

19. (S)-(-)-Citronellal:NAD+ Oxidoreductase
   H2O + NAD+ + (S)-3,7-Dimethyloct-6-enal ⇌ Citronellate + 2 H+ + NADH  (cytosol)
   Genes: WP_000799956.1 or WII_RS19715

20. thiomorpholine-3-carboxylate:NADP+ 5,6-oxidoreductase
   NADP+ + Thiomorpholine 3-carboxylate ⇌ 3,4-Dehydrothiomorpholine-3-carboxylate + H+ + NADPH  (cytosol)
   Genes: WP_001028083.1 or WII_RS09695

21. thiomorpholine-3-carboxylate:NAD+ 5,6-oxidoreductase
   NAD+ + Thiomorpholine 3-carboxylate ⇌ 3,4-Dehydrothiomorpholine-3-carboxylate + H+ + NADH  (cytosol)
   Genes: WP_001028083.1 or WII_RS09695

22. violaxanthin-neoxanthin isomerase (epoxide-opening)
   Violaxanthin ⇌ Neoxanthin  (cytosol)
   Genes: WII_RS12915 or WII_RS10640

23. violaxanthin-neoxanthin isomerase (epoxide-opening)
   9-cis-Neoxanthin ⇌ 9-cis-Violaxanthin  (cytosol)
   Genes: WII_RS12915 or WII_RS10640

Genes: WP_000816232.1, WII_RS22990, WII_RS01945, WII_RS18155, WII_RS08120, WP_000801813.1, WII_RS14300, WII_RS11055, WP_001186650.1, WP_000805497.1, WII_RS12145, WP_000799956.1, WII_RS19715, WP_000639811.1, WII_RS05385, WP_000098896.1, WP_001028083.1, WII_RS09695, WII_RS12915, WII_RS10640

Subsystem: Flavonoid, isoflavonoid, and polyphenol metabolism